Galactose metabolism in Firmicutes bacterium CAG:41 / [Clostridium] sp. 2789STDY5834935 & sp. 2789STDY5608853 (metagenomic species pangenome msp_0468)
Subsystem of Gut microbiome atlas model msp_0468, a genome-scale metabolic model of Firmicutes bacterium CAG:41 / [Clostridium] sp. 2789STDY5834935 & sp. 2789STDY5608853 (metagenomic species pangenome msp_0468). It holds 26 reactions.
The model file names no subsystems; reactions are grouped by the subsystem or pathway that their identifiers have in BiGG, VMH, KEGG or MetaCyc, so a group may be only a fragment of its pathway.

reaction | equation | compartment | EC | gene rule | PMID
UDPglucose 4-epimerase | UDP-glucose <=> UDP-galactose | cytosol | 5.1.3.2 | - | -
UDP-D-galactopyranose furanomutase | UDP-galactose <=> UDP-D-galacto-1,4-furanose | cytosol | 5.4.99.9 | - | -
UDPglucose:alpha-D-galactose-1-phosphate uridylyltransferase | UDP-glucose + D-Galactose 1-phosphate <=> UDP-galactose + Glucose-1-phosphate | cytosol | 2.7.7.12 | - | -
Galactosylglycerol galactohydrolase | H2O + Galactosylglycerol => Glycerol + Galactose | cytosol | 3.2.1.22 | - | -
ATP:D-galactose 1-phosphotransferase | ATP + Galactose => ADP + D-Galactose 1-phosphate | cytosol | 2.7.1.6 | - | -
D-Galactose:NAD+ 1-oxidoreductase | NADH + H+ + Galactose <=> NAD + Dulcose | cytosol | 1.1.1.21 | - | -
Protein-N(pai)-phosphohistidine:sugar N(pai)-phosphotransferase | H+ + Dulcose + Protein N-pros-phosphohistidine => Galactitol 1-phosphate + Protein histidine | cytosol | 2.7.1.69 | - | -
D-Galactose:NADP+ 1-oxidoreductase | NADPH + H+ + Galactose <=> NADP + Dulcose | cytosol | 1.1.1.21 | - | -
1-alpha-D-Galactosyl-myo-inositol galactohydrolase | H2O + Galactinol => Galactose + L-Inositol | cytosol | 3.2.1.22 | - | -
Epimelibiose galactohydrolase | H2O + Epimelibiose => Galactose + D-Mannose | cytosol | 3.2.1.22 | - | -
Melibiitol galactohydrolase | H2O + Melibiitol => Galactose + Sorbitol | cytosol | 3.2.1.22 | - | -
D-Galactonate hydro-lyase | D-Galactonate => H2O + 2-Dehydro-3-deoxy-D-galactonate | cytosol | 4.2.1.6 | - | -
D-Galactose 6-phosphate ketol-isomerase | 6-Phospho-D-galactose <=> D-Tagatose 6-phosphate | cytosol | 5.3.1.26 | - | -
ATP:D-tagatose-6-phosphate 1-phosphotransferase | ATP + D-Tagatose 6-phosphate => ADP + D-Tagatose 1,6-biphosphate | cytosol | 2.7.1.11, 2.7.1.144, 2.7.1.145, 2.7.1.56 | - | -
D-Tagatose 1,6-bisphosphate triosephosphate lyase | D-Tagatose 1,6-biphosphate <=> Glycerone-phosphate + Glyceraldehyde3-phosphate | cytosol | 4.1.2.40 | - | -
ITP:D-Tagatose 6-phosphate 1-phosphotransferase | ITP + D-Tagatose 6-phosphate <=> IDP + D-Tagatose 1,6-biphosphate | cytosol | 2.7.1.11 | - | -
CTP:D-Tagatose 6-phosphate 1-phosphotransferase | CTP + D-Tagatose 6-phosphate => CDP + D-Tagatose 1,6-biphosphate | cytosol | 2.7.1.11 | - | -
UTP:D-Tagatose 6-phosphate 1-phosphotransferase | UTP + D-Tagatose 6-phosphate => UDP + D-Tagatose 1,6-biphosphate | cytosol | 2.7.1.11 | - | -
a-galactosidase (stachyose) | H2O + Stachyose => Galactose + Melitose | cytosol | 3.2.1.22 | - | -
Raffinose galactohydrolase | H2O + Melitose => Sucrose + Galactose | cytosol | 3.2.1.22 | - | -
alpha-D-Glucoside glucohydrolase | H2O + Sucrose => D-Glucose + D-Fructose | cytosol | 3.2.1.20, 3.2.1.26, 3.2.1.48 | - | -
Raffinose fructohydrolase | H2O + Melitose => D-Fructose + Melibiose | cytosol | 3.2.1.26 | - | -
alpha-D-Glucoside glucohydrolase | H2O + Melibiose => D-Glucose + Galactose | cytosol | 3.2.1.20, 3.2.1.22 | - | -
Stachyose fructohydrolase | H2O + Stachyose => D-Fructose + Manninotriose | cytosol | 3.2.1.26 | - | -
rxn03838 | H2O + Manninotriose => Galactose + Melibiose | cytosol | 3.2.1.22 | - | -
Protein-N(pai)-phosphohistidine:D-Galactosamine | H+ + D-Chondrosamine + Protein N-pros-phosphohistidine => D-Galactosamine 6-phosphate + Protein histidine | cytosol | 2.7.1.69 | - | -